Primary bile acid biosynthesis in Enterococcus sp. FDAARGOS_553
Subsystem of 2420313.3 (emmamglass/PATHGENN), a genome-scale metabolic model of Enterococcus sp. FDAARGOS_553. It holds 4 reactions and 2 genes.
The model file names no subsystems; reactions are grouped by the subsystem or pathway that their identifiers have in BiGG, VMH, KEGG or MetaCyc, so a group may be only a fragment of its pathway.
Gene identifiers with a prefix, such as efm:M7W_1078, appear to be sequence matches in KEGG and can belong to other species.

1. Glycochenodeoxycholate amidohydrolase, EC 3.5.1.24
   Glycochenodeoxycholate + H2O <-> Glycine + Chenodiol  (cytosol)
   Genes: efm:M7W_1078 or cbb:CLD_2374

2. Glycocholate amidohydrolase, EC 3.5.1.24
   Glycocholate + H2O <-> Cholate + Glycine  (cytosol)
   Genes: efm:M7W_1078 or cbb:CLD_2374

3. Taurocholate amidohydrolase, EC 3.5.1.24
   Taurocholate + H2O <-> Taurine + Cholate  (cytosol)
   Genes: efm:M7W_1078 or cbb:CLD_2374

4. chenodeoxycholoyltaurine amidohydrolase, EC 3.5.1.24, 3.5.1.74
   Taurochenodeoxycholate + H2O <-> Taurine + Chenodiol  (cytosol)
   Genes: efm:M7W_1078 or cbb:CLD_2374

Genes: efm:M7W_1078, cbb:CLD_2374